Limosilactobacillus_vaginalis_MAG_02_testmultiplegenomes (TheMEMOLab/SalmonMicrobialGenomeAtlas_SMGA): Squalene and cholesterol synthesis
Organism: Limosilactobacillus vaginalis
5 reactions and 3 genes.

1. Hydroxymethylglutaryl CoA synthase, EC 2.3.3.10
   CoA + H+ + Hydroxymethylglutaryl-CoA <-> Acetoacetyl-CoA + Acetyl-CoA + H2O  (cytosol)
   Genes: Limosilactobacillus_vaginalis_MAG_02__testmultiplegenomes.RAST.CDS.760

2. Mevalonate Kinase (ATP) Cytosol
   ATP + (R)-mevalonate -> (R)-5-phosphonatomevalonate(3-) + ADP + H+  (cytosol)
   Genes: Limosilactobacillus_vaginalis_MAG_02__testmultiplegenomes.RAST.CDS.257

3. Phosphomevalonate Kinase, Cytosol
   (R)-5-phosphonatomevalonate(3-) + ATP -> (R)-5-Diphosphomevalonate + ADP  (cytosol)

4. Diphosphomevalonate Decarboxylase, Cytosol
   (R)-5-Diphosphomevalonate + ATP -> ADP + CO2 + Isopentenyl diphosphate + phosphate  (cytosol)
   Genes: Limosilactobacillus_vaginalis_MAG_02__testmultiplegenomes.RAST.CDS.256

5. Isopentenyl-Diphosphate D-Isomerase, EC 5.3.3.2
   Isopentenyl diphosphate <-> Dimethylallyl diphosphate  (cytosol)

Genes: Limosilactobacillus_vaginalis_MAG_02__testmultiplegenomes.RAST.CDS.256, Limosilactobacillus_vaginalis_MAG_02__testmultiplegenomes.RAST.CDS.760, Limosilactobacillus_vaginalis_MAG_02__testmultiplegenomes.RAST.CDS.257